One subsystem of 213810.4 (emmamglass/ProbioticsAndWomensHealth), a genome-scale metabolic model of Ruminococcus champanellensis 18P13 = JCM 17042: 4 reactions and 7 genes.
The model file names no subsystems; reactions are grouped by the subsystem or pathway that their identifiers have in BiGG, VMH, KEGG or MetaCyc, so a group may be only a fragment of its pathway.
Identifiers like cpy:Cphy_2846 are KEGG genes, often of other species, which seem to stand in for this genome's matching genes.

- Hydroxylamine + NADH + 2 H+ → H2O + NAD + NH3 in the cytosol. Hydroxylamine Reductase (Nadh) (EC 1.7.1.10, 1.7.99.1), encoded by cpy:Cphy_2846 or rch:RUM_00630.
- Carbamate + ATP ⇌ ADP + Carbamoylphosphate in the cytosol. ATP:carbamate phosphotransferase (EC 2.7.2.2), encoded by rch:RUM_18730 or haxi:HAALTHF_04080n or rch:RUM_18720.
- N2 + 16 H2O + 16 ATP + 8 Reducedferredoxin ⇌ 16 ADP + 16 Phosphate + 2 NH3 + 6 H+ + 8 Oxidizedferredoxin + H2 in the cytosol. reduced ferredoxin:dinitrogen oxidoreductase (ATP-hydrolysing) (EC 1.18.6.1), encoded by mvn:Mevan_1152.
- Nitrite + 3 NADH + 4 H+ → NH4OH + H2O + 3 NAD in the cytosol. ammonium-hydroxide:NADP+ oxidoreductase (EC 1.7.1.4), encoded by pprf:DPRO_0387.

Subsystem: Nitrogen metabolism